1110546.19 (emmamglass/ProbioticsAndWomensHealth): Reactions with no subsystem
Organism: Veillonella tobetsuensis
83 reactions and 75 genes.
Identifiers like nam:NAMH_0079 are KEGG genes, often of other species, which seem to stand in for this genome's matching genes.

reaction | equation | compartment | EC | gene rule | PMID
Pled | 2 GTP <-> 2 PPi + cdiGMP + 2 H+ | cytosol | 2.7.7.65 | nam:NAMH_0079 or mbu:Mbur_1899 or aab:A4R43_11530 or din:Selin_2550 or rpx:Rpdx1_2294 | -
ATP:N-acetyl-D-glucosamine 1-phosphotransferase | N-Acetyl-beta-D-glucosamine + ATP <-> 2-acetamido-2-deoxy-1-O-phosphonato-alpha-D-glucopyranose + ADP + H+ | cytosol | 2.7.1.162 | rva:Rvan_3095 or mro:MROS_1678 | -
Nitrite:(acceptor) oxidoreductase | Nitrite + 2 Cytochrome c3+ + H2O <-> 2 Cytochrome c2+ + Nitrate + 3 H+ | cytosol | 1.7.99.4 | mtu:Rv1736c or vdn:NCTC11831_00212 or vdn:NCTC11831_00209 or vat:B7L28_00960 | -
2-Propyn-1-al:NAD+ oxidoreductase | 2-Propyn-1-al + H2O + NAD <-> Propynoate + NADH + 2 H+ | cytosol | 1.2.1.3 | vat:B7L28_07005 | -
dTDPglucose 4-epimerase | dTDPglucose <-> dTDP-galactose | cytosol | 5.1.3.2 | vrm:44547418_00680 or vat:B7L28_03155 | -
Se-Adenosylselenohomocysteine hydrolase | Se-Adenosylselenohomocysteine + H2O <-> Selenohomocysteine + Adenosine | cytosol | 3.3.1.1 | vat:B7L28_04575 | -
N-Acetylmuramoyl-Ala amidohydrolase | N-Acetylmuramoyl-Ala + H2O <-> N-Acetyl-D-muramoate + L-Alanine | cytosol | 3.5.1.28 | drs:DEHRE_14365 or paef:R50345_21170 or vat:B7L28_05105 or dau:Daud_1714 or cth:Cthe_0605 | -
Protein biosynthesis | 0.5 L-Alanine + 0.25 L-Arginine + 0.5 L-Asparagine + 0.5 L-Aspartate + 0.05 L-Cysteine + 0.25 L-Glutamine + 0.5 L-Glutamate + 0.5 Glycine + 0.05 L-Histidine + 0.5 L-Isoleucine + 0.5 L-Leucine + 0.5 L-Lysine + 0.25 L-Methionine + 0.5 L-Phenylalanine + 0.25 L-Proline + 0.5 L-Serine + 0.5 L-Threonine + 0.05 L-Tryptophan + 0.25 L-Tyrosine + 0.5 L-Valine + H2O + 20 ATP -> Protein biosynthesis + 20 ADP + 20 Phosphate | cytosol | - | - | -
Biomass Reaction | 0.4 Protein biosynthesis + 0.15 RNA transcription + 0.05 DNA replication + 0.05 Lipid + 0.2 Cofactor Pool + 20 H2O + 20 ATP -> Biomass + 20 ADP + 20 Phosphate | cytosol | - | - | -
2-dehydro-L-idonate:NADP+ 5-oxidoreductase | 2-Dehydro-D-galactonate + NADP <-> 2,5-diketo-D-gluconate + NADPH + H+ | cytosol | 1.1.1.274 | vat:B7L28_08495 | -
precorrin-6Y C5,15-methyltransferase (decarboxylating) | Cobalt-precorrin 6B + 2 S-Adenosyl-L-methionine <-> Cobalt-precorrin 8 + CO2 + 2 S-Adenosyl-homocysteine + H+ | cytosol | 2.1.1.132 | vat:B7L28_05675 or vat:B7L28_05670 | -
Glycine/Sarcosine/Dimethylglycine N-Methyltransferase | 3 S-Adenosyl-L-methionine + Glycine <-> 3 S-Adenosyl-homocysteine + 3 H+ + BET | cytosol | 2.1.1.162 | - | -
Chlredraft_140509 Hypothetical Protein  [Sp:A8Jhb7_Chlre] | Betaine aldehyde + H2O + FAD <-> BET + H+ + FADH2 | cytosol | 1.1.99.1 | - | -
O3-Acetyl-L-serine acetate-lyase (adding hydrogen sulfide) | H2S2O3 + O-Acetyl-L-serine + trdrd <-> Acetate + H+ + Sulfite + L-Cysteine + trdox | cytosol | 2.5.1.47, 2.5.1.49 | vpr:Vpar_0269 or bko:CKF48_03020 or vat:B7L28_08155 | -
Citrate Oxaloacetate-Lyase (Forming Acetate From The Pro-S Carboxymethyl Group Of Citrate) | Citrate <-> Acetate + Oxaloacetate | cytosol | 4.1.3.6 | vat:B7L28_07090 or vpr:Vpar_1399 or vpr:Vpar_1400 | -
Hydrogen Sulfide Nadp Oxidoreductase | 3 H2O + NADP + H2S <-> NADPH + 5 H+ + Sulfite | cytosol | - | - | -
O-Succinylhomoserine (Thiol)-Lyase | L-Cysteine + O-Succinyl-L-homoserine -> Cystathionine + Succinate + H+ | cytosol | 2.5.1.48 | vat:B7L28_01495 | -
4-amino-4-deoxy-alpha-L-arabinopyranosyl ditrans,octacis-undecaprenyl phosphate:KDO2-lipid A 4-amino-4-deoxy-alpha-L-arabinopyranosyltransferase | kdo2-lipid a + Undecaprenyl phosphate alpha-L-Ara4N <-> alpha-Kdo-(2->4)-alpha-Kdo-(2->6)-[4-P-L-Ara4N]-lipid A + (2Z,6Z,10Z,14Z,18Z,22Z,26Z,30Z,34E,38E)-3,7,11,15,19,23,27,31,35,39,43-undecamethyltetratetraconta-2,6,10,14,18,22,26,30,34,38,42-undecaen-1-yl phosphate | cytosol | 2.4.2.43 | mfun:GXM21_11525 or sbr:SY1_09100 | -
UDP-glucose:ditrans,octacis-undecaprenyl-phosphate glucose phosphotransferase | (2Z,6Z,10Z,14Z,18Z,22Z,26Z,30Z,34E,38E)-3,7,11,15,19,23,27,31,35,39,43-undecamethyltetratetraconta-2,6,10,14,18,22,26,30,34,38,42-undecaen-1-yl phosphate + UDP-glucose <-> alpha-D-Glucopyranosyl-diphospho-ditrans,octacis-undecaprenol + UMP | cytosol | 2.7.8.31 | psd:DSC_07625 | -
Undecaprenyl Phosphate-Alpha-L-Ara4N Transferase | Lipid IV(A) + Undecaprenyl phosphate alpha-L-Ara4N <-> Lipid IIA + (2Z,6Z,10Z,14Z,18Z,22Z,26Z,30Z,34E,38E)-3,7,11,15,19,23,27,31,35,39,43-undecamethyltetratetraconta-2,6,10,14,18,22,26,30,34,38,42-undecaen-1-yl phosphate | cytosol | 2.4.2.43 | mfun:GXM21_11525 or sbr:SY1_09100 | -
Undecaprenyl Phosphate-Alpha-L-Ara4N Transferase | kdo2-lipid iva + Undecaprenyl phosphate alpha-L-Ara4N <-> 4'-alpha-L-Ara4N-alpha-KDO-(2->4)-alpha-KDO-(2->6)-lipid IVA + (2Z,6Z,10Z,14Z,18Z,22Z,26Z,30Z,34E,38E)-3,7,11,15,19,23,27,31,35,39,43-undecamethyltetratetraconta-2,6,10,14,18,22,26,30,34,38,42-undecaen-1-yl phosphate | cytosol | 2.4.2.43 | mfun:GXM21_11525 or sbr:SY1_09100 | -
Acylphosphatase | H2O + 1,3-Bisphospho-D-glycerate -> Phosphate + H+ + 3-Phosphoglycerate | cytosol | 3.6.1.7 | pecq:AD017_30410 | -
Monocarboxylic acid amide amidohydrolase | Monocarboxylic acid amide + H2O <-> Carboxylic acid + NH3 | cytosol | 3.5.1.4 | lagg:B0E33_10030 or paee:R70331_07235 or vei:Veis_0353 | -
R05617_c | 14 Farnesylfarnesylgeraniol + 37 1-4-Dihydroxy-2-naphthoate <-> 47 2dmmq7 + 27 CO2 + 14 PPi + 135 H+ | cytosol | - | vat:B7L28_02170 | -
3'(2'),5'-BISPHOSPHATE-NUCLEOTIDASE-RXN | Adenosine 3-5-bisphosphate + H2O -> Phosphate + AMP | cytosol | 3.1.3.7 | aba:Acid345_4214 or scd:Spica_1099 or vat:B7L28_04205 or kst:KSMBR1_2007 or dat:HRM2_10850 or vat:B7L28_03785 | -
ATP:adenylylsulfate 3'-phosphotransferase | ATP + Adenylylselenate <-> 3'-Phosphoadenylylselenate + ADP + H+ | cytosol | 2.7.1.25 | oca:OCAR_7391 or bob:GN304_01215 or gur:Gura_3828 or rha:RHA1_ro01267 or bgz:XH91_06245 | -
tRNA-guanine:queuine tRNA-ribosyltransferase | Base Q + tRNA guanine <-> tRNA queuine + Guanine | cytosol | 2.4.2.29 | vat:B7L28_00320 or psf:PSE_3210 | -
(S)-2-Aceto-2-hydroxybutanoate pyruvate-lyase (carboxylating) | 2-Oxobutyrate + 2-Hydroxyethyl-ThPP <-> TPP + 2-Aceto-2-hydroxybutanoate | cytosol | 2.2.1.6 | vpr:Vpar_1439 or vat:B7L28_06625 or vpr:Vpar_1438 or vat:B7L28_06630 | -
(S)-2-Acetolactate pyruvate-lyase (carboxylating) | 2-Hydroxyethyl-ThPP + Pyruvate <-> TPP + (2S)-2-hydroxy-2-methyl-3-oxobutanoate | cytosol | 2.2.1.6 | vpr:Vpar_1439 or vat:B7L28_06625 or vpr:Vpar_1438 or vat:B7L28_06630 | -
2-Acetolactate pyruvate-lyase (carboxylating) | Pyruvate + 2-Hydroxyethyl-ThPP <-> TPP + ALCTT | cytosol | 2.2.1.6 | vpr:Vpar_1439 or vat:B7L28_06625 or vpr:Vpar_1438 or vat:B7L28_06630 | -
Acetaldehyde oxime hydro-lyase | Aldoxime <-> R-CN + H2O | cytosol | 4.99.1.5 | noh:G5V57_16060 | -
[enzyme]-S-sulfanylcysteine:tRNA-uridine sulfurtransferase(ATP-hydrolysing) | tRNA uridine + C15812 + ATP <-> tRNA containing s2U + C15811 + PPi + AMP | cytosol | 2.8.1.4 | vpr:Vpar_0876 or dol:Dole_1750 | -
NADH:(quinone-acceptor) oxidoreductase | Vitamin K + NADH + H+ <-> Reduced Vitamin K + NAD | cytosol | 1.6.5.2 | mpd:MCP_2752 | -
2-oxoglutarate synthase | CO2 + H+ + Succinyl-CoA + Reducedferredoxin <-> CoA + 2-Oxoglutarate + Oxidizedferredoxin | cytosol | 1.2.7.3 | vat:B7L28_07425 or vat:B7L28_07430 | -
(FeFe)-hydrogenase | 2 H+ + 2 Reducedferredoxin <-> 2 Oxidizedferredoxin + H2 | cytosol | 1.12.7.2, 1.12.99.- | rhc:RGUI_3846 or dat:HRM2_26580 | -
Zeta Carotene Hydrogen Donor Oxygen Oxidoreductase | Neurosporene + H2 -> zeta-Carotene | cytosol | - | ppul:RO07_02395 | -
rxn41598_c | 12 Reduced-ferredoxins + 40 H2O + 40 ATP + N2 <-> 12 Oxidized-ferredoxins + 40 ADP + 40 Phosphate + 2 NH3 + 26 H+ + 3 H2 | cytosol | 1.18.6.2 | - | -
glutathione-disulfide reductase | NADH + H+ + Oxidized glutathione <-> NAD + 2 GSH | cytosol | 1.8.1.7 | llm:llmg_2331 | -
rxn03282 | 5beta-Cholestane-3alpha,7alpha,26-triol + NAD <-> NADH + H+ + 3alpha,7alpha-Dihydroxy-5beta-cholestan-26-al | cytosol | 1.1.1.1 | toc:Toce_0214 | -
3alpha,7alpha-Dihydroxy-5beta-cholestan-26-al:NAD+ oxidoreductase | 3alpha,7alpha-Dihydroxy-5beta-cholestan-26-al + H2O + NAD <-> 3alpha,7alpha-Dihydroxy-5beta-cholestanate + NADH + 2 H+ | cytosol | 1.2.1.3 | vat:B7L28_07005 | -
Atp:L-Selenomethione S-Adenosyltransferase | H2O + ATP + Selenomethionine <-> Se-Adenosylselenomethionine + Phosphate + PPi + H+ | cytosol | 2.5.1.6 | vat:B7L28_04095 | -
4-(phosphonooxy)threonine:NAD oxidoreductase | NAD + 4-(Phosphonooxy)-threonine -> NADH + CO2 + 3-Amino-2-oxopropyl phosphate | cytosol | 1.1.1.262 | rhj:HZY79_12550 | -
CTP:tRNA cytidylyltransferase | tRNA with a 3' cytidine + CTP <-> tRNA with a 3' CC + PPi + H+ | cytosol | 2.7.7.72 | vat:B7L28_07755 | -
ATP:tRNA adenylyltransferase | tRNA with a 3' CC + ATP <-> tRNA with a 3' CCA end + PPi + H+ | cytosol | 2.7.7.72 | vat:B7L28_07755 | -
GDP-mannose:D-Glc-beta-(1->4)-Glc-alpha-1-diphospho-ditrans,octacis-undecaprenol 3-alpha-mannosyltransferase | D-Glc-beta-(1->4)-Glc-alpha-1-diphospho-ditrans,octacis-undecaprenol + GDP-mannose <-> D-Man-alpha-(1->3)-D-Glc-beta-(1->4)-D-Glc-alpha-1-diphospho-ditrans,octacis-undecaprenol + GDP | cytosol | 2.4.1.252 | fes:HER31_17020 | -
Histidinol dehydrogenase | H2O + 2 NAD + L-Histidinol <-> 2 NADH + 3 H+ + L-Histidine | cytosol | 1.1.1.23 | vat:B7L28_01255 | -
Udp Glucose Nad 6 Oxidoreductase | H2O + NAD + UDP-glucose -> NADH + 4 H+ + UDPglucuronate | cytosol | - | vat:B7L28_03285 | -
Dihydrolipoamide Dehydrogenase | Dihydrolipoamide + NAD <-> NADH + H+ + Lipoamide | cytosol | 1.8.1.4 | tpe:Tpen_1824 | -
3-Methyl-2-Oxobutanoate:Lipoamide Oxidoreductase(Decarboxylating And Acceptor-2-Methylpropanoylating) | Lipoamide + H+ + 3-Methyl-2-oxobutanoate -> S-(2-Methylpropionyl)-dihydrolipoamide + CO2 | cytosol | 1.2.4.4 | sta:STHERM_c19760 | -
2-oxoisovalerate dehydrogenase, putative / 3-methyl-2-oxobutanoate dehydrogenase, putative / branched-chain alpha-keto acid dehydrogenase E1 alpha subunit, putative | 2-Oxo-3-methylvalerate + H+ + Lipoamide <-> S-(2-Methylbutanoyl)-dihydrolipoamide + CO2 | cytosol | 1.2.4.4 | sta:STHERM_c19760 | -
Phosphatidylglycerol synthase (n-C16:0) | CDP-1,2-dihexadecanoylglycerol + Glycerol-3-phosphate <-> Phosphatidylglycerophosphate dihexadecanoyl + CMP | cytosol | 2.7.8.5 | - | -
Lipid composition | 0.005 Phosphatidylglycerophosphate ditetradecanoyl + 0.005 Phosphatidylglycerol dioctadecanoyl + 0.005 Phosphatidylglycerophosphate dihexadecanoyl + 0.005 Diglucosyl-1,2 dipalmitoylglycerol + 0.005 Diglucosyl-1,2 dimyristoylglycerol + 0.005 Monoglucosyl-1,2 dipalmitoylglycerol + 0.005 Monoglucosyl-1,2 dimyristoylglycerol -> Lipid | cytosol | - | - | -
para-aminobenzoate synthetase component II | L-Glutamine + Chorismate -> Pyruvate + L-Glutamate + H+ + ABEE | cytosol | - | - | -
Cofactor Pool | 0.005 BIOT + 0.005 PAN + 0.005 Pyridoxol + 0.005 Folate + 0.005 Nicotinamide + 0.005 ABEE + 0.005 Riboflavin + 0.005 Thiamin + 0.005 Co2+ + 0.005 Mn2+ + 0.005 Mg + 0.005 Na+ + 0.005 Ca2+ + 0.005 Fe2+ + 0.005 K+ + 0.005 Cl- + 0.005 Acetyl-CoA + 0.0005 CoA + 0.0005 FAD + 0.005 NAD + 0.005 NADH + 0.005 NADP + 0.005 NADPH + 0.005 ATP + 0.005 ADP + 0.5 Phosphate + 0.005 PPi + 0.005 GTP + 0.005 GDP -> Cofactor Pool | cytosol | - | - | -
Glycerol-3-Phosphate: Acyl-Coa Acyltransferase (16:0) | H+ + Glycerol-3-phosphate + Palmitoyl-CoA <-> 1-hexadecanoyl-sn-glycerol 3-phosphate + CoA | cytosol | 2.3.1.15 | - | -
palmitoyl-1-acylglycerol-3-phosphate O-acyltransferase | Palmitoyl-CoA + 1-hexadecanoyl-sn-glycerol 3-phosphate <-> 1,2-dihexadecanoyl-sn-glycerol 3-phosphate + CoA | cytosol | 2.3.1.51 | - | -
diacylglycerol kinase (n-C16:0) | 1,2-Diacyl-sn-glycerol dihexadecanoyl + ATP <-> ADP + 1,2-dihexadecanoyl-sn-glycerol 3-phosphate | cytosol | 2.7.1.107 | - | -
CDP-Diacylglycerol pyrophostatase (n-C16:0) | CDP-1,2-dihexadecanoylglycerol + H2O <-> CMP + H+ + 1,2-dihexadecanoyl-sn-glycerol 3-phosphate | cytosol | 3.6.1.26 | - | -
RNA transcription | 0.5 CTP + 0.5 UTP + 2 ATP + 0.5 GTP + H2O -> RNA transcription + 2 ADP + 2 Phosphate + PPi | cytosol | - | - | -
rxn47121_c | UTP + Deoxyadenosine <-> UDP + H+ + dAMP | cytosol | - | - | -
Myristicoyl-CoA desaturase (n-C14:0CoA -> n-C14:1CoA) | NADPH + O2 + 2 H+ + Myristoyl-CoA <-> Tetradecenoyl-CoA + 2 H2O + NADP | cytosol | - | - | -
fatty acid oxidation (double bonds on even num. carbon), peroxisomal | 6 H2O + 6 NAD + NADPH + 6 O2 + 6 CoA + Tetradecenoyl-CoA <-> 6 NADH + NADP + 7 Acetyl-CoA + 6 H2O2 + 6 H+ | cytosol | - | - | -
acetyl-CoA:phosphinothricin N-acetyltransferase | L-2-Amino-4-(hydroxymethylphosphinyl)butanoate + Acetyl-CoA <-> N-Acetylphinothricin + CoA + H+ | cytosol | 2.3.1.183 | sct:SCAT_p1305 | -
Fatty acid oxidation (double bond on even num. carbon), peroxisomal | Hexadecenoyl-CoA + 7 H2O + 7 NAD + NADPH + 7 O2 + 7 CoA <-> 7 NADH + NADP + 8 Acetyl-CoA + 7 H2O2 + 7 H+ | cytosol | - | - | -
Fatty acid oxidation (double bond on odd num. carbon), peroxisomal | 8 H2O + 8 NAD + 7 O2 + 8 CoA + Octadecenoyl-CoA <-> 8 NADH + 9 Acetyl-CoA + 7 H2O2 + 9 H+ | cytosol | - | - | -
diacylglycerol kinase (n-C14:0) | 1,2-Diacyl-sn-glycerol ditetradecanoyl + ATP <-> ADP + 1,2-ditetradecanoyl-sn-glycerol 3-phosphate | cytosol | 2.7.1.107 | - | -
myristoyl-1-acylglycerol-3-phosphate O-acyltransferase | 1-tetradecanoyl-sn-glycerol 3-phosphate + H+ + Myristoyl-CoA <-> 1,2-ditetradecanoyl-sn-glycerol 3-phosphate + CoA | cytosol | 2.3.1.51 | - | -
CDP-Diacylglycerol pyrophostatase (n-C14:0) | CDP-1,2-ditetradecanoylglycerol + H2O <-> CMP + H+ + 1,2-ditetradecanoyl-sn-glycerol 3-phosphate | cytosol | 3.6.1.26 | - | -
Palmitoyl-CoA desaturase (n-C16:0CoA -> n-C16:1CoA) | NADPH + O2 + 2 H+ + Palmitoyl-CoA <-> 2 H2O + NADP + Hexadecenoyl-CoA | cytosol | - | - | -
Sodium Pump | 2 K+ [extracellular] + H2O [extracellular] + ATP [cytosol] + 3 Na+ [extracellular] <-> 2 K+ [cytosol] + 3 Na+ [cytosol] + ADP [cytosol] + Phosphate [cytosol] + H+ [cytosol] | several | 3.6.3.9, 7.2.2.l | - | -
stearoyl-CoA desaturase (n-C18:0CoA -> n-C18:1CoA) | NADPH + O2 + 2 H+ + strcoa <-> Octadecenoyl-CoA + 2 H2O + NADP | cytosol | - | - | -
choline oxidase | Choline + H2O + 2 O2 -> 2 H2O2 + H+ + BET | cytosol | 1.1.3.17 | - | -
Phosphatidylglycerol synthase (n-C14:0) | Glycerol-3-phosphate + CDP-1,2-ditetradecanoylglycerol <-> CMP + Phosphatidylglycerophosphate ditetradecanoyl | cytosol | 2.7.8.5 | - | -
myristoyl-glycerol-3-phosphate O-acyltransferase | Glycerol-3-phosphate + Myristoyl-CoA <-> CoA + 1-tetradecanoyl-sn-glycerol 3-phosphate | cytosol | 2.3.1.15 | - | -
palmitoyl-UDP-glucosyltransferase (monoglucosyl) | UDP-glucose + 1,2-Diacyl-sn-glycerol dihexadecanoyl <-> UDP + Monoglucosyl-1,2 dipalmitoylglycerol | cytosol | - | - | -
palmitoyl-UDP-glucosyltransferase (diglucosyl) | Monoglucosyl-1,2 dipalmitoylglycerol + UDP-glucose <-> Diglucosyl-1,2 dipalmitoylglycerol + UDP | cytosol | - | - | -
stearoyl-1-acylglycerol-3-phosphate O-acyltransferase | H+ + strcoa + 1-octadecanoyl-sn-glycerol 3-phosphate <-> CoA + 1,2-dioctadecanoyl-sn-glycerol 3-phosphate | cytosol | 2.3.1.51 | - | -
cardiolipin hydrolase (periplasm, n-C18:0) | cardiolipin tetraoctadecanoyl + H2O <-> 1,2-dioctadecanoyl-sn-glycerol 3-phosphate + Phosphatidylglycerol dioctadecanoyl | cytosol | - | - | -
cardiolipin synthase (periplasmic, n-C18:0) | 2 Phosphatidylglycerol dioctadecanoyl <-> cardiolipin tetraoctadecanoyl + Glycerol | cytosol | - | - | -
DNA replication | dATP + 0.5 dCTP + TTP + 0.5 dGTP + 4 ATP + H2O -> DNA replication + 4 ADP + 4 Phosphate + PPi | cytosol | - | - | -
Choline:oxygen 1-oxidoreductase | 2 Choline + O2 -> 2 Betaine aldehyde + 2 H2O | cytosol | 1.1.3.17 | - | -
myristoyl-UDP-glucosyltransferase (monoglucosyl) | UDP-glucose + 1,2-Diacyl-sn-glycerol ditetradecanoyl <-> UDP + Monoglucosyl-1,2 dimyristoylglycerol | cytosol | - | - | -
myristoyl-UDP-glucosyltransferase (diglucosyl) | Monoglucosyl-1,2 dimyristoylglycerol + UDP-glucose <-> Diglucosyl-1,2 dimyristoylglycerol + UDP | cytosol | - | - | -

Genes: nam:NAMH_0079, mbu:Mbur_1899, aab:A4R43_11530, din:Selin_2550, rpx:Rpdx1_2294, rva:Rvan_3095, mro:MROS_1678, mtu:Rv1736c, vdn:NCTC11831_00212, vdn:NCTC11831_00209, vat:B7L28_00960, vat:B7L28_07005, vrm:44547418_00680, vat:B7L28_03155, vat:B7L28_04575, drs:DEHRE_14365, paef:R50345_21170, vat:B7L28_05105, dau:Daud_1714, cth:Cthe_0605, vat:B7L28_08495, vat:B7L28_05675, vat:B7L28_05670, vpr:Vpar_0269, bko:CKF48_03020, vat:B7L28_08155, psd:DSC_07625, mfun:GXM21_11525, sbr:SY1_09100, pecq:AD017_30410, lagg:B0E33_10030, paee:R70331_07235, vei:Veis_0353, vat:B7L28_02170, aba:Acid345_4214, scd:Spica_1099, vat:B7L28_04205, kst:KSMBR1_2007, dat:HRM2_10850, vat:B7L28_03785, vat:B7L28_01495, oca:OCAR_7391, bob:GN304_01215, gur:Gura_3828, rha:RHA1_ro01267, bgz:XH91_06245, vat:B7L28_07090, vpr:Vpar_1399, vpr:Vpar_1400, sct:SCAT_p1305, vat:B7L28_00320, psf:PSE_3210, vpr:Vpar_1439, vat:B7L28_06625, vpr:Vpar_1438, vat:B7L28_06630, noh:G5V57_16060, vpr:Vpar_0876, dol:Dole_1750, mpd:MCP_2752, vat:B7L28_07425, vat:B7L28_07430, llm:llmg_2331, toc:Toce_0214, vat:B7L28_04095, rhc:RGUI_3846, dat:HRM2_26580, rhj:HZY79_12550, sta:STHERM_c19760, vat:B7L28_07755, fes:HER31_17020, vat:B7L28_01255, vat:B7L28_03285, ppul:RO07_02395, tpe:Tpen_1824